Pathway: Naphthalene degradation - Corynebacterium pseudotuberculosis 31
KEGG pathway cop00626
Organism: Corynebacterium pseudotuberculosis 31 (Prokaryotes > Bacteria > Actinomycetota > Corynebacterium)
Derived from the reference map by orthology, which does not show that the pathway is active here.
Class: Metabolism > Xenobiotics biodegradation and metabolism

## Reactions
1-Hydroxymethylnaphthalene => 1-Naphthaldehyde. 1-Hydroxymethylnaphthalene + NAD+ <=> 1-Naphthaldehyde + NADH + H+ (R06917, EC 1.1.1.1). Catalysed by alcohol dehydrogenase, propanol-preferring: adhP (CP31_09990).
(2-Naphthyl)methanol => 2-Naphthaldehyde. (2-Naphthyl)methanol + NAD+ <=> 2-Naphthaldehyde + NADH + H+ (R06927, EC 1.1.1.1). Catalysed by alcohol dehydrogenase, propanol-preferring: adhP.
